Phosphatidylcholine Biosynthesis PC(22:1(13Z)/18:0) (SMP0131173, PW132841)

Organism: Mus musculus
Category: Metabolite Pathway / Metabolic
Propagated by homology from PW015700

Reactions among these elements:
1. Ethanolamine + Adenosine triphosphate => O-Phosphoethanolamine + Adenosine diphosphate + Hydrogen Ion; enzyme: Choline/ethanolamine kinase (Chka)
2. Cytidine triphosphate + O-Phosphoethanolamine => Pyrophosphate + CDP-ethanolamine; enzyme: Ethanolamine-phosphate cytidylyltransferase (Pcyt2)
3. CDP-ethanolamine + DG(22:1(13Z)/18:0/0:0) => Cytidine monophosphate + PE(22:1(13Z)/18:0); enzyme: Choline/ethanolaminephosphotransferase
4. S-Adenosylmethionine + PE(22:1(13Z)/18:0) => S-Adenosylhomocysteine + PE-NMe(22:1(13Z)/18:0); enzyme: Phosphatidylethanolamine N-methyltransferase
5. PE-NMe(22:1(13Z)/18:0) + S-Adenosylmethionine => PE-NMe2(22:1(13Z)/18:0) + S-Adenosylhomocysteine; enzyme: Phosphatidylethanolamine N-methyltransferase
6. S-Adenosylmethionine + PE-NMe2(22:1(13Z)/18:0) => S-Adenosylhomocysteine + PC(22:1(13Z)/18:0); enzyme: Phosphatidylethanolamine N-methyltransferase
7. Choline + Adenosine triphosphate => Phosphorylcholine + Adenosine diphosphate; enzyme: Choline/ethanolamine kinase (Chka)
8. Phosphorylcholine + Cytidine triphosphate + Hydrogen Ion => CDP-Choline + Pyrophosphate; enzyme: Choline-phosphate cytidylyltransferase (Pcyt1a)
9. CDP-Choline + DG(22:1(13Z)/18:0/0:0) => Cytidine monophosphate + Hydrogen Ion + PC(22:1(13Z)/18:0); enzyme: Choline/ethanolaminephosphotransferase
10. PS(22:1(13Z)/18:0) => PE(22:1(13Z)/18:0) + Carbon dioxide; enzyme: Phosphatidylserine decarboxylase

Proteins:
Ethanolamine-phosphate cytidylyltransferase (Pcyt2, Q922E4); Phosphatidylethanolamine N-methyltransferase (Pemt, Q61907); Phosphatidylethanolamine N-methyltransferase (Pemt, Q8R0I1); Choline-phosphate cytidylyltransferase; Choline/ethanolamine kinase; Choline/EthanolaminePhosphoTransferase

Genes in the diagram:
Chka, Cept1

Metabolites:
Adenosine diphosphate; Adenosine triphosphate; Carbon dioxide; CDP-Choline; CDP-ethanolamine; Choline; Cytidine monophosphate; Cytidine triphosphate; DG(22:1(13Z)/18:0/0:0); Ethanolamine; Hydrogen Ion; O-Phosphoethanolamine; PC(22:1(13Z)/18:0); PE(22:1(13Z)/18:0); PE-NMe(22:1(13Z)/18:0); PE-NMe2(22:1(13Z)/18:0); Phosphorylcholine; PS(22:1(13Z)/18:0); Pyrophosphate; S-Adenosylhomocysteine; S-Adenosylmethionine

Description:
Phosphatidylcholines (PC) are a class of phospholipids that incorporate a phosphocholine headgroup into a diacylglycerol backbone. They are the most abundant phospholipid in eukaryotic cell membranes and has both structural and signalling roles. In eukaryotes, there exist two phosphatidylcholine biosynthesis pathways: the Kennedy pathway and the methylation pathway. The Kennedy pathway begins with the direct phosphorylation of free choline into phosphocholine followed by conversion into CDP-choline and subsequently phosphatidylcholine. It is the major synthesis route in animals. The methylation pathway involves the 3 successive methylations of phosphatidylethanolamine to form phosphatidylcholine. The first reaction of the Kennedy pathway involves the cytosol-localized enzyme choline/ethanolamine kinase catalyzing the conversion of choline into phosphocholine. Second, choline-phosphate cytidylyltransferase, localized to the endoplasmic reticulum membrane, catalyzes the conversion of phosphocholine to CDP-choline. Last, choline/ethanolaminephosphotransferase catalyzes phosphatidylcholine biosynthesis from CDP-choline. It requires either magnesium or manganese ions as cofactors. A parallel Kennedy pathway forms phosphatidylethanolamine from ethanolamine - the only difference being a different enzyme, ethanolamine-phosphate cytidylyltransferase, catalyzing the second step. Phosphatidylethanolamine is also synthesized from phosphatidylserine in the mitochondrial membrane by phosphatidylserine decarboxylase. Phosphatidylethanolamine funnels into the methylation pathway in which phosphatidylethanolamine N-methyltransferase (PEMT) then catalyzes three sequential N-methylation steps to convert phosphatidylethanolamine to phosphatidylcholine. PEMT uses S-adenosyl-L-methionine as a methyl donor.

References:
PMID 8307580, PMID 7918629, PMID 9148929, PMID 15489334, PMID 21183079, PMID 9714798, PMID 10706593, PMID 19468303